Path2Models BMID000000141981: Pentose phosphate pathway
Organism: Bifidobacterium adolescentis (strain ATCC 15703 / DSM 20083 / NCTC 11814 / E194a)
19 reactions and 31 genes.
The model assigns no subsystems; reactions are grouped by the KEGG pathway of their KEGG reaction, so a group may be only a fragment of its pathway. Arrows are two-way because the pipeline did not curate directions.

1. D-fructose-1,6-bisphosphate D-glyceraldehyde-3-phosphate-lyase (glycerone-phosphate-forming) (MNXR2184_i), EC 4.1.2.13
   D-fructofuranose 1,6-bisphosphate(4-) ⇌ D-glyceraldehyde 3-phosphate + glycerone phosphate  (intracellular)
   Genes: fbaA [BAD_0066] or MetaCyc_GHPT_71_MONOMER

2. Sedoheptulose-7-phosphate:D-glyceraldehyde-3-phosphate glycolaldehyde transferase (MNXR56324_i), EC 2.2.1.1
   sedoheptulose 7-phosphate(2-) + D-glyceraldehyde 3-phosphate ⇌ D-xylulose 5-phosphate(2-) + D-ribose 5-phosphate  (intracellular)
   Genes: tkt [BAD_0829] or MetaCyc_GHPT_872_MONOMER

3. ATP:D-ribose-5-phosphate diphosphotransferase (MNXR55861_i), EC 2.7.6.1
   H(+) + AMP + 5-phosphoribosyl diphosphate ⇌ ATP + D-ribose 5-phosphate  (intracellular)
   Genes: BAD_RS04815 [BAD_0898] or BAD_RS07805 [BAD_1484] or MetaCyc_GHPT_945_MONOMER or MetaCyc_GHPT_1543_MONOMER

4. ATP:D-ribose 5-phosphotransferase (MNXR57089_i), EC 2.7.1.15
   H(+) + ADP + D-ribose 5-phosphate ⇌ ATP + beta-D-ribose  (intracellular)
   Genes: BAD_RS07810 [BAD_1485]

5. D-ribose-5-phosphate aldose-ketose-isomerase (MNXR55894_i), EC 5.3.1.20, 5.3.1.6
   D-ribulose 5-phosphate(2-) ⇌ D-ribose 5-phosphate  (intracellular)
   Genes: rpiA [BAD_0361] or MetaCyc_GHPT_378_MONOMER

6. D-Ribose 1,5-phosphomutase (MNXR55844_i), EC 5.4.2.2, 5.4.2.7
   alpha-D-ribose 1-phosphate(2-) ⇌ D-ribose 5-phosphate  (intracellular)
   Genes: pgm [BAD_0365]

7. D-Ribulose-5-phosphate 3-epimerase (MNXR4653_i), EC 5.1.3.1
   D-xylulose 5-phosphate(2-) ⇌ D-ribulose 5-phosphate(2-)  (intracellular)
   Genes: rpe [BAD_0793] or MetaCyc_GHPT_831_MONOMER

8. 6-phospho-D-gluconate:NADP+ 2-oxidoreductase (decarboxylating) (MNXR2793_i), EC 1.1.1.-, 1.1.1.44
   CO(2) + D-ribulose 5-phosphate(2-) + NADPH ⇌ 6-phosphonatooxy-D-gluconate + NADP(+)  (intracellular)
   Genes: gnd [BAD_0197] or gndA [BAD_0628] or MetaCyc_GHPT_660_MONOMER or MetaCyc_GHPT_205_MONOMER

9. 6-Phospho-D-glucono-1,5-lactone lactonohydrolase (MNXR4190_i), EC 3.1.1.31
   H2O + 6-O-phosphono-D-glucono-1,5-lactone ⇌ H(+) + 6-phosphonatooxy-D-gluconate  (intracellular)
   Genes: pgl [BAD_0629] or MetaCyc_GHPT_661_MONOMER

10. ATP:D-Gluconate 6-phosphotransferase (MNXR2794_i), EC 2.7.1.12
   H(+) + 6-phosphonatooxy-D-gluconate + ADP ⇌ ATP + D-gluconate  (intracellular)
   Genes: BAD_RS01050 [BAD_0199] or MetaCyc_GHPT_207_MONOMER

11. D-glucose-6-phosphate:NADP+ 1-oxidoreductase (MNXR2456_i), EC 1.1.1.49
   H(+) + 6-O-phosphono-D-glucono-1,5-lactone + NADPH ⇌ NADP(+) + beta-D-glucose 6-phosphate(2-)  (intracellular)
   Genes: zwf [BAD_0631] or MetaCyc_GHPT_663_MONOMER

12. alpha-D-Glucose 6-phosphate ketol-isomerase (MNXR6501_i), EC 5.1.3.15, 5.3.1.9
   alpha-D-glucose 6-phosphate(2-) ⇌ beta-D-glucose 6-phosphate(2-)  (intracellular)
   Genes: pgi [BAD_0231]

13. D-glyceraldehyde 3-phosphate:NADP+ oxidoreductase (MNXR6972_i), EC 1.2.1.9
   H2O + NADP(+) + D-glyceraldehyde 3-phosphate ⇌ 2 H(+) + 3-phospho-D-glycerate + NADPH  (intracellular)
   Genes: MetaCyc_GHPT_1126_MONOMER

14. D-Fructose 6-phosphate:D-glyceraldehyde-3-phosphate glycolaldehyde transferase (MNXR35646_i), EC 2.2.1.1
   D-xylulose 5-phosphate(2-) + D-erythrose 4-phosphate(2-) ⇌ D-glyceraldehyde 3-phosphate + beta-D-fructofuranose 6-phosphate(2-)  (intracellular)
   Genes: tkt [BAD_0829] or MetaCyc_GHPT_872_MONOMER

15. sedoheptulose-7-phosphate:D-glyceraldehyde-3-phosphate glyceronetransferase (MNXR35645_i), EC 2.2.1.2
   D-erythrose 4-phosphate(2-) + beta-D-fructofuranose 6-phosphate(2-) ⇌ sedoheptulose 7-phosphate(2-) + D-glyceraldehyde 3-phosphate  (intracellular)
   Genes: tal [BAD_0830] or MetaCyc_GHPT_873_MONOMER

16. D-Xylulose 5-phosphate D-glyceraldehyde-3-phosphate-lyase (adding phosphate; acetyl-phosphate-forming) (MNXR5894_i), EC 4.1.2.22, 4.1.2.9
   H2O + acetyl phosphate(2-) + D-glyceraldehyde 3-phosphate ⇌ D-xylulose 5-phosphate(2-) + phosphate  (intracellular)
   Genes: MetaCyc_GHPT_722_MONOMER

17. alpha-D-Glucose 6-phosphate ketol-isomerase (MNXR35757_i), EC 5.3.1.9
   beta-D-fructofuranose 6-phosphate(2-) ⇌ alpha-D-glucose 6-phosphate(2-)  (intracellular)
   Genes: pgi [BAD_0231] or MetaCyc_GHPT_241_MONOMER

18. R02750 (MNXR34453_i), EC 2.7.1.15
   H(+) + 2-deoxy-D-ribofuranose 5-phosphate(2-) + ADP ⇌ ATP + Deoxyribose  (intracellular)
   Genes: BAD_RS07810 [BAD_1485]

19. ATP:(R)-glycerate 2-phosphotransferase (MNXR2757_i), EC 2.7.1.165, 2.7.1.31
   H(+) + 2-phospho-D-glycerate + ADP ⇌ D-glycerate + ATP  (intracellular)
   Genes: MetaCyc_GHPT_1244_MONOMER